Path2Models BMID000000142153: Inositol phosphate metabolism
Organism: Felis catus
34 reactions and 65 genes.
The model assigns no subsystems; reactions are grouped by the KEGG pathway of their KEGG reaction, so a group may be only a fragment of its pathway. Arrows are two-way because the pipeline did not curate directions.

1. D-glyceraldehyde-3-phosphate aldose-ketose-isomerase, EC 5.3.1.1
   glycerone phosphate ⇌ D-glyceraldehyde 3-phosphate  (intracellular)
   Genes: TPI1

2. myo-Inositol:oxygen oxidoreductase, EC 1.13.99.1
   H(+) + H2O + D-glucopyranuronate ⇌ myo-inositol + dioxygen  (intracellular)
   Genes: MIOX

3. 1D-myo-Inositol 4-phosphate phosphohydrolase, EC 3.1.3.25
   H2O + 1D-myo-inositol 4-phosphate(2-) ⇌ myo-inositol + phosphate  (intracellular)
   Genes: IMPA1 or BPNT2 or 101098585

4. 1D-myo-Inositol 3-phosphate phosphohydrolase, EC 3.1.3.25
   H2O + 1D-myo-inositol 3-phosphate(2-) ⇌ myo-inositol + phosphate  (intracellular)
   Genes: IMPA1 or BPNT2 or 101098585

5. 1D-myo-Inositol 1-phosphate phosphohydrolase, EC 3.1.3.25
   H2O + 1D-myo-inositol 1-phosphate(2-) ⇌ myo-inositol + phosphate  (intracellular)
   Genes: IMPA1 or BPNT2 or 101098585

6. CDP-diacylglycerol:myo-inositol 3-phosphatidyltransferase, EC 2.7.8.11
   H(+) + CMP + a 1-phosphatidyl-1D-myo-inositol ⇌ myo-inositol + a CDP-diacylglycerol  (intracellular)
   Genes: CDIPT

7. Phosphatidylinositol-3,4,5-trisphosphate 3-phosphohydrolase, EC 3.1.3.67, 3.1.3.86
   H2O + 1-phosphatidyl-1D-myo-inositol 3,4,5-trisphosphate ⇌ 1-phosphatidyl-1D-myo-inositol 3,4-bisphosphate + phosphate  (intracellular)
   Genes: PTEN or INPPL1 or INPP5D

8. ATP:1-phosphatidyl-1D-myo-inositol-5-phosphate 4-phosphotransferase, EC 2.7.1.149
   H(+) + 1-phosphatidyl-1D-myo-inositol 3,4-bisphosphate + ADP ⇌ ATP + 1-phosphatidyl-1D-myo-inositol 5-phosphate(3-)  (intracellular)
   Genes: PIP4K2C or PIP4K2A or PIP4K2B

9. ATP:1-phosphatidyl-1D-myo-inositol 3-phosphotransferase, EC 2.7.1.137
   H(+) + 1-phosphatidyl-1D-myo-inositol 5-phosphate(3-) + ADP ⇌ ATP + a 1-phosphatidyl-1D-myo-inositol  (intracellular)
   Genes: PIK3C3 or MTM1 or PIK3R1 or PIK3R5 or LOC101093286 or PIK3R2

10. ATP:1-Phosphatidyl-1D-myo-inositol 4-phosphotransferase, EC 2.7.1.67
   H(+) + 1-phosphatidyl-1D-myo-inositol 4-phosphate + ADP ⇌ ATP + a 1-phosphatidyl-1D-myo-inositol  (intracellular)
   Genes: PI4K2B or PI4KA or PI4K2A or PI4KB

11. 1-Phosphatidyl-1D-myo-inositol 3-phosphate 3-phosphohydrolase, EC 3.1.3.-, 3.1.3.64
   H2O + 1-phosphatidyl-1D-myo-inositol 5-phosphate(3-) ⇌ a 1-phosphatidyl-1D-myo-inositol + phosphate  (intracellular)
   Genes: MTM1 or PIK3C3

12. ATP:1-phosphatidyl-1D-myo-inositol-3-phosphate 5-phosphotransferase, EC 2.7.1.150
   H(+) + ADP + 1-phosphatidyl-1D-myo-inositol 3,5-bisphosphate ⇌ ATP + 1-phosphatidyl-1D-myo-inositol 5-phosphate(3-)  (intracellular)
   Genes: PIKFYVE

13. 1-phosphatidyl-1D-myo-inositol-3,4-bisphosphate 4-phosphohydrolase, EC 3.1.3.66, 3.1.3.78
   H2O + 1-phosphatidyl-1D-myo-inositol 3,4-bisphosphate ⇌ 1-phosphatidyl-1D-myo-inositol 5-phosphate(3-) + phosphate  (intracellular)
   Genes: INPP4A or INPP4B

14. Phosphatidyl-myo-inositol-4,5-bisphosphate 4-phosphohydrolase, EC 3.1.3.36, 3.1.3.64
   H2O + 1-phosphatidyl-1D-myo-inositol 3,4-bisphosphate ⇌ 1-phosphatidyl-1D-myo-inositol 4-phosphate + phosphate  (intracellular)
   Genes: SYNJ2 or SYNJ1 or INPP5B or INPP5E or OCRL or PIP5K1B or PIP5KL1 or PIP5K1C or PIP5K1A or MTM1

15. ATP:1-phosphatidyl-1D-myo-inositol-4-phosphate 5-phosphotransferase, EC 2.7.1.154, 2.7.1.68
   H(+) + 1-phosphatidyl-1D-myo-inositol 3,4-bisphosphate + ADP ⇌ 1-phosphatidyl-1D-myo-inositol 4-phosphate + ATP  (intracellular)
   Genes: PIP5K1B or PIP5KL1 or PIP5K1C or PIP5K1A or PIK3C2B or PIK3C2G or PIK3C2A or SYNJ2 or SYNJ1 or INPP5B or INPP5E or OCRL or PIK3R1 or PIK3R5 or LOC101093286 or PIK3R2

16. 1-Phosphatidyl-1D-myo-inositol-4,5-bisphosphate inositoltrisphosphohydrolase, EC 3.1.4.11
   H2O + 1-phosphatidyl-1D-myo-inositol 3,4-bisphosphate ⇌ H(+) + 1D-myo-inositol 1,4,5-trisphosphate + 1,2-diacyl-sn-glycerol  (intracellular)
   Genes: PLCG2 or PLCZ1 or PLCD3 or PLCD1 or PLCE1 or PLCB4 or PLCD4 or PLCB2 or PLCB1 or PLCG1 or PLCB3

17. ATP:1D-myo-inositol-1,4,5-trisphosphate 6-phosphotransferase, EC 2.7.1.151
   H(+) + 1D-myo-inositol 1,4,5,6-tetrakisphosphate(8-) + ADP ⇌ 1D-myo-inositol 1,4,5-trisphosphate + ATP  (intracellular)
   Genes: IPMK

18. D-myo-Inositol 1,3,4,5-tetrakisphosphate 3-phosphohydrolase, EC 3.1.3.62
   H2O + 1D-myo-inositol 1,3,4,5-tetrakisphosphate(8-) ⇌ 1D-myo-inositol 1,4,5-trisphosphate + phosphate  (intracellular)
   Genes: MINPP1

19. ATP:1D-myo-inositol-1,4,5-trisphosphate 3-phosphotransferase, EC 2.7.1.127
   H(+) + 1D-myo-inositol 1,3,4,5-tetrakisphosphate(8-) + ADP ⇌ 1D-myo-inositol 1,4,5-trisphosphate + ATP  (intracellular)
   Genes: ITPKA or ITPKB or ITPKC

20. D-myo-Inositol-1,4,5-trisphosphate 5-phosphohydrolase, EC 3.1.3.56
   H2O + 1D-myo-inositol 1,4,5-trisphosphate ⇌ 1D-myo-inositol 1,4-bisphosphate(4-) + phosphate  (intracellular)
   Genes: INPP5A or INPP5K or INPP5J

21. D-myo-Inositol-1,4-bisphosphate 1-phosphohydrolase, EC 3.1.3.57
   1D-myo-inositol 1,4-bisphosphate(4-) + H2O ⇌ 1D-myo-inositol 4-phosphate(2-) + phosphate  (intracellular)
   Genes: INPP1

22. ATP:1-phosphatidyl-1D-myo-inositol-4,5-bisphosphate 3-phosphotransferase, EC 2.7.1.153
   H(+) + ADP + 1-phosphatidyl-1D-myo-inositol 3,4,5-trisphosphate ⇌ 1-phosphatidyl-1D-myo-inositol 3,4-bisphosphate + ATP  (intracellular)
   Genes: PIK3CB or PIK3CD or PIK3CG or PIK3CA or PIK3R1 or PIK3R5 or LOC101093286 or PIK3R2

23. D-myo-Inositol 1,3,4,5-tetrakisphosphate 5-phosphohydrolase, EC 3.1.3.56
   H2O + 1D-myo-inositol 1,3,4,5-tetrakisphosphate(8-) ⇌ 1D-myo-inositol 1,3,4-trisphosphate(6-) + phosphate  (intracellular)
   Genes: INPP5A or INPP5K or INPP5J

24. ATP:1D-myo-inositol-1,3,4-trisphosphate 5-phosphotransferase, EC 2.7.1.134, 2.7.1.159
   H(+) + 1D-myo-inositol 1,3,4,5-tetrakisphosphate(8-) + ADP ⇌ ATP + 1D-myo-inositol 1,3,4-trisphosphate(6-)  (intracellular)
   Genes: ITPK1

25. ATP:1D-myo-inositol-1,3,4-trisphosphate 6-phosphotransferase, EC 2.7.1.127, 2.7.1.134, 2.7.1.159
   H(+) + ADP + myo-inositol 1,3,4,6-tetrakisphosphate(8-) ⇌ ATP + 1D-myo-inositol 1,3,4-trisphosphate(6-)  (intracellular)
   Genes: ITPK1

26. D-myo-Inositol 1,3,4-trisphosphate 1-phosphohydrolase, EC 3.1.3.57
   H2O + 1D-myo-inositol 1,3,4-trisphosphate(6-) ⇌ D-myo-inositol (3,4)-bisphosphate + phosphate  (intracellular)
   Genes: INPP1

27. D-myo-Inositol-3,4-bisphosphate 4-phosphohydrolase, EC 3.1.3.66
   H2O + D-myo-inositol (3,4)-bisphosphate ⇌ 1D-myo-inositol 3-phosphate(2-) + phosphate  (intracellular)
   Genes: INPP4A or INPP4B

28. 1D-myo-inositol-3-phosphate lyase (isomerizing), EC 5.5.1.4
   beta-D-glucose 6-phosphate(2-) ⇌ 1D-myo-inositol 3-phosphate(2-)  (intracellular)
   Genes: ISYNA1

29. D-myo-Inositol-1,3-bisphosphate 3-phosphohydrolase, EC 3.1.3.64
   1D-myo-inositol 1-phosphate(2-) + phosphate ⇌ D-myo-inositol (2,4) bisphosphate + H2O  (intracellular)
   Genes: MTM1

30. ATP:1D-myo-inositol 1,3,4,5,6-pentakisphosphate 2-phosphotransferase, EC 2.7.1.158
   H(+) + 1D-myo-inositol hexakisphosphate + ADP ⇌ ATP + myo-inositol 1,3,4,5,6-pentakisphosphate(10-)  (intracellular)
   Genes: IPPK

31. ATP:1D-myo-inositol-1,4,5-trisphosphate 6-phosphotransferase, EC 2.7.1.134, 2.7.1.151
   H(+) + ADP + myo-inositol 1,3,4,5,6-pentakisphosphate(10-) ⇌ 1D-myo-inositol 1,4,5,6-tetrakisphosphate(8-) + ATP  (intracellular)
   Genes: IPMK

32. ATP:1D-myo-inositol-3,4,5,6-tetrakisphosphate 1-phosphotransferase, EC 2.7.1.134, 2.7.1.151
   H(+) + ADP + myo-inositol 1,3,4,5,6-pentakisphosphate(10-) ⇌ 1D-myo-inositol 3,4,5,6-tetrakisphosphate(8-) + ATP  (intracellular)
   Genes: ITPK1

33. 3-Oxopropanoate:NAD+ oxidoreductase (decarboxylating, CoA-acetylating), EC 1.2.1.-, 1.2.1.18, 1.2.1.27
   CoA + 3-oxopropanoate + NAD(+) ⇌ NADH(2-) + CO(2) + acetyl-CoA(4-)  (intracellular)
   Genes: ALDH6A1

34. 3-Oxopropanoate:NADP+ oxidoreductase (decarboxylating, CoA-acetylating), EC 1.2.1.-, 1.2.1.18
   CO(2) + acetyl-CoA(4-) + NADPH ⇌ CoA + 3-oxopropanoate + NADP(+)  (intracellular)
   Genes: ALDH6A1

Genes: TPI1, MIOX, ALDH6A1, PIP4K2C, PIP4K2A, PIP4K2B, SYNJ2, SYNJ1, INPP5B, INPP5E, OCRL, PIP5K1B, PIP5KL1, PIP5K1C, PIP5K1A, MTM1, IPMK, PTEN, INPPL1, INPP5D, MINPP1, INPP5A, INPP5K, INPP5J, ITPKA, ITPKB, ITPKC, ITPK1, INPP1, INPP4A, INPP4B, ISYNA1, IMPA1, BPNT2, 101098585, PI4K2B, PI4KA, PI4K2A, PI4KB, PIK3C2B, PIK3C2G, PIK3C2A, PIK3R1, PIK3R5, LOC101093286, PIK3R2, PIK3C3, PLCG2, PLCZ1, PLCD3, PLCD1, PLCE1, PLCB4, PLCD4, PLCB2, PLCB1, PLCG1, PLCB3, IPPK, PIK3CB, PIK3CD, PIK3CG, PIK3CA, PIKFYVE, CDIPT